Pathway: Acarbose and validamycin biosynthesis - Pedobacter sp. PACM 27299
KEGG pathway pep00525
Organism: Pedobacter sp. PACM 27299 (Prokaryotes > Bacteria > Bacteroidota > Pedobacter)
The steps and any description are KEGG's general ones. This genome's genes are matched to them by orthology.
Class: Metabolism > Biosynthesis of other secondary metabolites

[Reactions]
* D-Glucose 1-phosphate => dTDP-glucose. dTTP + D-Glucose 1-phosphate <=> Diphosphate + dTDP-glucose (R02328, EC 2.7.7.24). Catalysed by glucose-1-phosphate thymidylyltransferase: AQ505_01810, AQ505_02770.
* dTDP-glucose => dTDP-4-oxo-6-deoxy-D-glucose. dTDP-glucose <=> dTDP-4-oxo-6-deoxy-D-glucose + H2O (R06513, EC 4.2.1.46). Catalysed by dTDP-glucose 4,6-dehydratase: AQ505_02760, AQ505_03510, AQ505_03525.
